Glucosinolate biosynthesis in an organism or community that the file does not name
Subsystem of 1496.5982.PATRIC.KEGGprot.bhi (csbl/cdifficile_diet_interactions), a genome-scale metabolic model of an organism or community that the file does not name. It holds 6 reactions and 1 gene.
The model file names no subsystems; reactions are grouped by the subsystem or pathway that their identifiers have in BiGG, VMH, KEGG or MetaCyc, so a group may be only a fragment of its pathway.
Identifiers like cdf:CD630_09900 are KEGG genes, often of other species, which seem to stand in for this genome's matching genes.

1. 2-(2'-methylthio)ethylmalate hydroxymutase, EC 5.4.4.-
   2-(2'-Methylthio)ethylmalate <=> 3-(2'-Methylthio)ethylmalate  (cytosol)
   Genes: cdf:CD630_09900

2. 2-(3'-methylthio)heptylmalate hydroxymutase, EC 5.4.4.-
   2-(7'-Methylthio)heptylmalate <=> 3-(7'-Methylthio)heptylmalate  (cytosol)
   Genes: cdf:CD630_09900

3. 2-(3'-methylthio)butylmalate hydroxymutase, EC 5.4.4.-
   2-(4'-Methylthio)butylmalate <=> 3-(4'-Methylthio)butylmalate  (cytosol)
   Genes: cdf:CD630_09900

4. 2-(3'-methylthio)pentylmalate hydroxymutase, EC 5.4.4.-
   2-(5'-Methylthio)pentylmalate <=> 3-(5'-Methylthio)pentylmalate  (cytosol)
   Genes: cdf:CD630_09900

5. 2-(3'-methylthio)hexylmalate hydroxymutase, EC 5.4.4.-
   2-(6'-Methylthio)hexylmalate <=> 3-(6'-Methylthio)hexylmalate  (cytosol)
   Genes: cdf:CD630_09900

6. 2-(3'-methylthio)propylmalate hydroxymutase, EC 5.4.4.-
   2-(3'-Methylthio)propylmalate <=> 3-(3'-Methylthio)propylmalate  (cytosol)
   Genes: cdf:CD630_09900